Glycerophospholipid metabolism in an organism or community that the file does not name
Subsystem of GCF_003149285.1 (pascalaldo/bigg_models_data), a genome-scale metabolic model of an organism or community that the file does not name. It holds 11 reactions and 9 genes.
The model file names no subsystems; reactions are grouped by the subsystem or pathway that their identifiers have in BiGG, VMH, KEGG or MetaCyc, so a group may be only a fragment of its pathway.

1. Cardiolipin synthase (n-C16:0) (CLPNS160)
   2 Phosphatidylglycerol (dihexadecanoyl, n-C16:0) <-> Cardiolipin (tetrahexadecanoyl, n-C16:0) + Glycerol  (cytosol)
   Genes: CLOINNGCF_003149285_18435

2. CLS
   CDP-1,2-dihexadecanoylglycerol + Phosphatidylglycerol (dihexadecanoyl, n-C16:0) <-> Cardiolipin (tetrahexadecanoyl, n-C16:0) + CMP + H+  (cytosol)

3. Diacylglycerol kinase (n-C16:0) (DAGK160), EC 2.7.1.107
   1,2-Diacyl-sn-glycerol (dihexadecanoyl, n-C16:0) + ATP -> ADP + H+ + 1,2-dihexadecanoyl-sn-glycerol 3-phosphate  (cytosol)
   Genes: CLOINNGCF_003149285_04295

4. CDP-diacylglycerol synthetase (n-C16:0) (DASYN160), EC 2.7.7.41
   CTP + H+ + 1,2-dihexadecanoyl-sn-glycerol 3-phosphate -> CDP-1,2-dihexadecanoylglycerol + Diphosphate  (cytosol)
   Genes: CLOINNGCF_003149285_05040 or CLOINNGCF_003149285_13855

5. Phosphatidylglycerol synthase (n-C16:0) (PGSA160), EC 2.7.8.5
   CDP-1,2-dihexadecanoylglycerol + Glycerol 3-phosphate -> CMP + H+ + Phosphatidylglycerophosphate (dihexadecanoyl, n-C16:0)  (cytosol)
   Genes: CLOINNGCF_003149285_00455

6. Glycerol 3 phosphate dehydrogenase  NAD (G3PD1ir), EC 1.1.1.8, 1.1.1.94
   Dihydroxyacetone phosphate + H+ + Nicotinamide adenine dinucleotide - reduced <-> Glycerol 3-phosphate + Nicotinamide adenine dinucleotide  (cytosol)
   Genes: CLOINNGCF_003149285_02015 or CLOINNGCF_003149285_04430 or CLOINNGCF_003149285_22015

7. Phosphatidylglycerol phosphate phosphatase (periplasm, n-C16:0) (PGPP160pp), EC 3.1.3.27
   H2O + Phosphatidylglycerophosphate (dihexadecanoyl, n-C16:0) -> Phosphatidylglycerol (dihexadecanoyl, n-C16:0) + Phosphate  (periplasm)

8. Cardiolipin synthase (periplasmic, n-C16:0) (CLPNS160pp)
   2 Phosphatidylglycerol (dihexadecanoyl, n-C16:0) <-> Cardiolipin (tetrahexadecanoyl, n-C16:0) + Glycerol  (periplasm)

9. Cardiolipin hydrolase (periplasm, n-C16:0) (CLPNH160pp)
   Cardiolipin (tetrahexadecanoyl, n-C16:0) + H2O -> H+ + 1,2-dihexadecanoyl-sn-glycerol 3-phosphate + Phosphatidylglycerol (dihexadecanoyl, n-C16:0)  (periplasm)

10. Phosphatidate phosphatase (periplasmic, n-C16:0) (PAPA160pp), EC 3.1.3.4
   H2O + 1,2-dihexadecanoyl-sn-glycerol 3-phosphate -> 1,2-Diacyl-sn-glycerol (dihexadecanoyl, n-C16:0) + Phosphate  (periplasm)

11. Sulfite reductase (SO3R)
   5 H+ + 3 Nicotinamide adenine dinucleotide - reduced + Sulfite -> 3 H2O + Hydrogen sulfide + 3 Nicotinamide adenine dinucleotide  (cytosol)
   Genes: CLOINNGCF_003149285_13460

Genes: CLOINNGCF_003149285_18435, CLOINNGCF_003149285_04295, CLOINNGCF_003149285_05040, CLOINNGCF_003149285_13855, CLOINNGCF_003149285_02015, CLOINNGCF_003149285_04430, CLOINNGCF_003149285_22015, CLOINNGCF_003149285_00455, CLOINNGCF_003149285_13460